AGORA2 Staphylococcus aureus subsp aureus CIG1242: Nucleotide interconversion
Organism: Staphylococcus aureus subsp aureus CIG1242
67 reactions and 32 genes.

1. 2,3-Cyclic UMP 3-nucleotidohydrolase, EC 3.1.4.16
   2,3-cyclic UMP(1-) + H2O -> 3-UMP(2-) + H+  (cytosol)
   Genes: DH55_RS08775 or DH55_RS04740

2. 2,3-Cyclic CMP 3-nucleotidohydrolase, EC 3.1.4.16
   2,3-Cyclic CMP + H2O -> 3-cmp + H+  (cytosol)
   Genes: DH55_RS08775 or DH55_RS04740

3. 2,3-Cyclic AMP 3-nucleotidohydrolase, EC 3.1.4.16
   2,3-Cyclic AMP + H2O -> 3-AMP(2-) + H+  (cytosol)
   Genes: DH55_RS04740 or DH55_RS08775

4. 2,3-Cyclic GMP 3-nucleotidohydrolase, EC 3.1.4.16
   2,3-Cyclic GMP + H2O -> 3-GMP + H+  (cytosol)
   Genes: DH55_RS04740 or DH55_RS08775

5. Adenylate Kinase, EC 2.7.4.3
   AMP + ATP <-> 2 ADP  (cytosol)
   Genes: 931436.3.2277_17.peg

6. adenylate kinase (Inorganic triphosphate), EC 2.7.4.3
   AMP + triphosphate(5-) <-> ADP + Diphosphate  (cytosol)
   Genes: DH55_RS15910

7. Adentylate Kinase (GTP), EC 2.7.4.10, 2.7.4.4
   AMP + GTP <-> ADP + GDP  (cytosol)
   Genes: 931436.3.2277_17.peg

8. Adenylate Cyclase, EC 4.6.1.1
   ATP -> 3,5-cyclic AMP(1-) + Diphosphate  (cytosol)
   Genes: DH55_RS08670 or DH55_RS08670

9. ADPribose Diphosphatase, EC 3.6.1.13
   ADPribose + H2O -> AMP + 2 H+ + alpha-D-Ribose 5-phosphate  (cytosol)
   Genes: DH55_RS12130

10. 3, 5-Bisphosphate Nucleotidase, EC 3.1.3.7, 3.1.3.97
   H2O + adenosine 3,5-bismonophosphate(4-) -> AMP + phosphate  (cytosol)

11. ATPcytidine 5-Phosphotransferase, EC 2.7.1.213, 2.7.1.48
   ATP + Cytidine -> ADP + CMP + H+  (cytosol)
   Genes: DH55_RS12705

12. cytidine kinase (GTP), EC 2.7.1.213, 2.7.1.48
   Cytidine + GTP -> CMP + GDP + H+  (cytosol)
   Genes: DH55_RS12705

13. Cytidylate Kinase (CMP), EC 2.7.4.14, 2.7.4.25
   ATP + CMP <-> ADP + CDP  (cytosol)
   Genes: DH55_RS11705

14. adenylate kinase (CTP)
   AMP + CTP <-> ADP + CDP  (cytosol)
   Genes: 931436.3.2277_17.peg

15. Nucleoside-Diphosphate Kinase (ATP:CDP), EC 2.7.4.6
   ATP + CDP <-> ADP + CTP  (cytosol)
   Genes: DH55_RS11645

16. ribonucleoside-triphosphate reductase (CTP), EC 1.17.4.2
   CTP + Reduced thioredoxin -> dCTP + H2O + Oxidized thioredoxin  (cytosol)
   Genes: DH55_RS18605

17. adenylate kinase (dCTP)
   AMP + dCTP <-> ADP + dCDP  (cytosol)
   Genes: 931436.3.2277_17.peg

18. Cytidylate Kinase (dCMP), EC 2.7.4.13, 2.7.4.14, 2.7.4.25
   ATP + dCMP <-> ADP + dCDP  (cytosol)
   Genes: DH55_RS11705

19. Nucleoside-Diphosphate Kinase (ATP:dCDP), EC 2.7.4.6
   ATP + dCDP <-> ADP + dCTP  (cytosol)
   Genes: DH55_RS11645

20. Ribonucleoside-Diphosphate Reductase (CDP), EC 1.17.4.1
   CDP + Reduced thioredoxin -> dCDP + H2O + Oxidized thioredoxin  (cytosol)
   Genes: DH55_RS07675 and DH55_RS07685 and DH55_RS07680

21. Deoxyuridine Kinase (ATP:Deoxyuridine), EC 2.7.1.145, 2.7.1.21
   ATP + Deoxyuridine -> ADP + dUMP + H+  (cytosol)
   Genes: DH55_RS15305

22. Thymidylate Synthase, EC 2.1.1.45
   dUMP + 5,10-Methylenetetrahydrofolate -> 7,8-Dihydrofolate + dTMP  (cytosol)
   Genes: 931436.3.13_20.peg or 931436.3.1474_20.peg or 931436.3.6_20.peg

23. DTMP Kinase, EC 2.7.4.12, 2.7.4.13, 2.7.4.9
   ATP + dTMP -> ADP + dTDP  (cytosol)
   Genes: DH55_RS14505

24. adenylate kinase (dTTP)
   AMP + dTTP <-> ADP + dTDP  (cytosol)
   Genes: 931436.3.2277_17.peg

25. Nucleoside-Diphosphate Kinase (ATP:dTDP), EC 2.7.4.6
   ATP + dTDP <-> ADP + dTTP  (cytosol)
   Genes: DH55_RS11645

26. Deoxyuridine Phosphorylase, EC 2.4.2.1, 2.4.2.2, 2.4.2.3, 2.4.2.4
   Deoxyuridine + phosphate <-> 2-Deoxy-D-ribose 1-phosphate + uracil  (cytosol)
   Genes: (DH55_RS15410 or DH55_RS04695) or DH55_RS15395

27. Inosine hydrolase, EC 3.2.2.8
   H2O + Inosine -> Hypoxanthine + D-ribose  (cytosol)
   Genes: DH55_RS05195

28. Nucleoside-Diphosphate Kinase (ATP:GDP), EC 2.7.4.6
   ATP + GDP <-> ADP + GTP  (cytosol)
   Genes: DH55_RS11645

29. Nucleoside-Diphosphate Kinase (ATP:UDP), EC 2.7.4.6
   ATP + UDP <-> ADP + UTP  (cytosol)
   Genes: 931436.3.1514_16.peg

30. CTP Synthase (NH3), EC 6.3.4.2
   ATP + Ammonium + UTP -> ADP + CTP + 2 H+ + phosphate  (cytosol)
   Genes: DH55_RS15350

31. UTPcytidine 5-phosphotransferase, EC 2.7.1.48
   Cytidine + UTP -> CMP + H+ + UDP  (cytosol)
   Genes: DH55_RS12705

32. ribonucleoside-triphosphate reductase (UTP), EC 1.17.4.2
   Reduced thioredoxin + UTP -> dUTP + H2O + Oxidized thioredoxin  (cytosol)
   Genes: DH55_RS18605

33. adenylate kinase (dUTP)
   AMP + dUTP <-> ADP + dUDP  (cytosol)
   Genes: 931436.3.2277_17.peg

34. Nucleoside-Diphosphate Kinase (ATP:dUDP), EC 2.7.4.6
   ATP + dUDP <-> ADP + dUTP  (cytosol)
   Genes: DH55_RS11645

35. Uridine triphosphate:AMP phosphotransferase, EC 2.7.4.10
   AMP + UTP <-> ADP + UDP  (cytosol)
   Genes: 931436.3.2277_17.peg

36. 5-Nucleotidase (AMP), EC 3.1.3.5
   AMP + H2O -> Adenosine + phosphate  (cytosol)
   Genes: DH55_RS09505

37. Purine-Nucleoside Phosphorylase (Adenosine), EC 2.4.2.1
   Adenosine + phosphate <-> Adenine + alpha-D-Ribose 1-phosphate  (cytosol)
   Genes: DH55_RS04695 or DH55_RS15410

38. Purine-Nucleoside Phosphorylase (Xanthosine), EC 2.4.2.-, 2.4.2.1
   phosphate + xanthosine <-> alpha-D-Ribose 1-phosphate + Xanthine  (cytosol)
   Genes: DH55_RS04695 or DH55_RS15410

39. Ribonucleoside-Diphosphate Reductase (ADP), EC 1.17.4.1
   ADP + Reduced thioredoxin -> dADP + H2O + Oxidized thioredoxin  (cytosol)
   Genes: DH55_RS07675 and DH55_RS07685 and DH55_RS07680

40. adenylate kinase (dATP)
   AMP + dATP <-> ADP + dADP  (cytosol)
   Genes: 931436.3.2277_17.peg

41. guanylate kinase (GMPdATP), EC 2.7.4.8
   dATP + GMP <-> dADP + GDP  (cytosol)
   Genes: DH55_RS10140

42. Nucleoside-Diphosphate Kinase (ATP:dADP), EC 2.7.4.6
   ATP + dADP <-> ADP + dATP  (cytosol)
   Genes: DH55_RS11645

43. ATP:AMP Phosphotransferase Ec:2.7.4.11
   ATP + dAMP(2-) <-> ADP + dADP  (cytosol)
   Genes: DH55_RS15910

44. Ribonucleoside-Diphosphate Reductase (GDP), EC 1.17.4.1
   GDP + Reduced thioredoxin -> dGDP + H2O + Oxidized thioredoxin  (cytosol)
   Genes: DH55_RS07685 and DH55_RS07680 and DH55_RS07675

45. adenylate kinase (dGTP)
   AMP + dGTP <-> ADP + dGDP  (cytosol)
   Genes: 931436.3.2277_17.peg

46. Deoxyguanylate Kinase (dGMP:ATP), EC 2.7.4.12, 2.7.4.13, 2.7.4.8
   ATP + dGMP <-> ADP + dGDP  (cytosol)
   Genes: DH55_RS10140

47. Nucleoside-Diphosphate Kinase (ATP:dGDP), EC 2.7.4.6
   ATP + dGDP <-> ADP + dGTP  (cytosol)
   Genes: DH55_RS11645

48. Ribonucleoside-Diphosphate Reductase (UDP), EC 1.17.4.1
   Reduced thioredoxin + UDP -> dUDP + H2O + Oxidized thioredoxin  (cytosol)
   Genes: DH55_RS07675 and DH55_RS07680 and DH55_RS07685

49. ribonucleoside-triphosphate reductase (ATP), EC 1.17.4.2
   ATP + Reduced thioredoxin -> dATP + H2O + Oxidized thioredoxin  (cytosol)
   Genes: DH55_RS18605

50. ribonucleoside-triphosphate reductase (GTP), EC 1.17.4.2
   GTP + Reduced thioredoxin -> dGTP + H2O + Oxidized thioredoxin  (cytosol)
   Genes: DH55_RS18605

51. Thymidine Kinase (ATP:Thymidine), EC 2.7.1.145, 2.7.1.21
   ATP + Thymidine -> ADP + dTMP + H+  (cytosol)
   Genes: DH55_RS15305

52. uridylate kinase (UMP), EC 2.7.4.22
   ATP + UMP -> ADP + UDP  (cytosol)

53. Adenylosuccinate Synthase, EC 6.3.4.4
   L-aspartate + GTP + IMP -> N6-(1,2-Dicarboxyethyl)-AMP + GDP + 2 H+ + phosphate  (cytosol)
   Genes: 931436.3.1095.peg

54. ITPcytidine 5-phosphotransferase, EC 2.7.4.14
   Cytidine + ITP(3-) -> CMP + H+ + IDP(3-)  (cytosol)
   Genes: DH55_RS11705

55. Nucleoside-Diphosphate Kinase (ATP:IDP), EC 2.7.4.6
   ATP + IDP(3-) <-> ADP + ITP(3-)  (cytosol)
   Genes: DH55_RS11645

56. Deoxyadenosine Kinase, EC 2.7.1.145, 2.7.1.74, 2.7.1.76
   ATP + 2-deoxyadenosine -> ADP + dAMP(2-) + H+  (cytosol)
   Genes: (DH55_RS06610 or DH55_RS06605) and (DH55_RS06610 or DH55_RS06605)

57. 5-Nucleotidase (dAMP), EC 3.1.3.5, 3.1.3.89
   dAMP(2-) + H2O -> 2-deoxyadenosine + phosphate  (cytosol)
   Genes: DH55_RS09505

58. Guanylate Kinase (GMP:ATP), EC 2.7.4.8
   ATP + GMP <-> ADP + GDP  (cytosol)
   Genes: DH55_RS10140

59. GMP Reductase, EC 1.7.1.7
   GMP + 2 H+ + NADPH -> IMP + NADP+ + Ammonium  (cytosol)
   Genes: 931436.3.1384.peg

60. IMP Dehydrogenase, EC 1.1.1.205
   H2O + IMP + NAD+ -> H+ + NADH + Xanthosine 5-phosphate  (cytosol)
   Genes: 931436.3.430_21.peg

61. GMP Synthase, EC 6.3.5.2
   ATP + L-glutamine + H2O + Xanthosine 5-phosphate -> AMP + L-glutamate + GMP + 2 H+ + Diphosphate  (cytosol)
   Genes: 931436.3.429_17.peg

62. 5-Nucleotidase (GMP), EC 3.1.3.5
   GMP + H2O -> Guanosine + phosphate  (cytosol)
   Genes: DH55_RS09505

63. Guanosine ribohydrolase, EC 3.2.2.1
   Guanosine + H2O -> Guanine + D-ribose  (cytosol)
   Genes: DH55_RS05195

64. 5-Nucleotidase (XMP), EC 3.1.3.5
   H2O + Xanthosine 5-phosphate -> phosphate + xanthosine  (cytosol)
   Genes: DH55_RS09505

65. Xanthosine hydrolase, EC 3.2.2.8
   H2O + xanthosine -> D-ribose + Xanthine  (cytosol)
   Genes: DH55_RS05195

66. 5-Nucleotidase (dGMP), EC 3.1.3.5, 3.1.3.89
   dGMP + H2O -> Deoxyguanosine + phosphate  (cytosol)
   Genes: DH55_RS09505

67. ATP:Deoxyguanosine 5-Phosphotransferase, EC 2.7.1.113
   ATP + Deoxyguanosine -> ADP + dGMP + H+  (cytosol)
   Genes: (DH55_RS06610 or DH55_RS06605) and (DH55_RS06610 or DH55_RS06605)

Genes: DH55_RS08775, DH55_RS04740, 931436.3.2277_17.peg, DH55_RS15910, DH55_RS08670, DH55_RS12130, 931436.3.1095.peg, DH55_RS15350, DH55_RS12705, DH55_RS11705, DH55_RS06610, DH55_RS06605, DH55_RS10140, DH55_RS14505, DH55_RS15305, DH55_RS15410, DH55_RS04695, DH55_RS15395, 931436.3.1384.peg, 931436.3.429_17.peg, DH55_RS05195, 931436.3.430_21.peg, DH55_RS11645, 931436.3.1514_16.peg, DH55_RS09505, DH55_RS07675, DH55_RS07685, DH55_RS07680, DH55_RS18605, 931436.3.13_20.peg, 931436.3.1474_20.peg, 931436.3.6_20.peg